AGORA 1.03 Leuconostoc argentinum KCTC 3773: Alanine and aspartate metabolism
Organism: Leuconostoc argentinum KCTC 3773
7 reactions and 10 genes.

reaction | equation | compartment | EC | gene rule | PMID
ALAR: Alanine Racemase | L-alanine <=> D-alanine | cytosol | 5.1.1.1 | 886872.3.peg.43 or 886872.3.peg.784 | -
ALAALA: D-alanine--D-alanine ligase (EC 6.3.2.4) | 2 D-alanine + ATP => ADP + D-Alanyl-D-alanine + H+ + phosphate | cytosol | - | unknown gene | -
r0127: L-Asparagine Amidohydrolase / Cyanoamino Acid Metabolism / Nitrogen Metabolism Ec:3.5.1.1 Ec:3.5.1.38 | L-asparagine + H2O => L-aspartate(1-) + Ammonium | cytosol | - | 886872.3.peg.852 | -
ARGSS: Argininosuccinate Synthase | L-aspartate(1-) + ATP + L-citrulline => AMP + N(omega)-(L-Arginino)succinate + H+ + Diphosphate | cytosol | 6.3.4.5 | 886872.3.peg.613 | -
ARGSL: Argininosuccinate Lyase | N(omega)-(L-Arginino)succinate <=> L-argininium(1+) + Fumarate | cytosol | 4.3.2.1 | 886872.3.peg.612 | -
ASPT: L-aspartase | L-aspartate(1-) => Fumarate + Ammonium | cytosol | 4.3.1.1 | 886872.3.peg.1526 | -
ASPTA: Aspartate Transaminase | 2-Oxoglutarate + L-aspartate(1-) <=> L-glutamate(1-) + Oxaloacetate | cytosol | 2.6.1.1 | 886872.3.peg.182 or 886872.3.peg.380 or 886872.3.peg.385 or 886872.3.peg.473 | -

Genes: 886872.3.peg.43, 886872.3.peg.784, 886872.3.peg.612, 886872.3.peg.613, 886872.3.peg.1526, 886872.3.peg.182, 886872.3.peg.380, 886872.3.peg.385, 886872.3.peg.473, 886872.3.peg.852